Vitamin B6 metabolism in Rickettsia prowazekii str. Madrid E
Subsystem of 272947.5 (emmamglass/PATHGENN), a genome-scale metabolic model of Rickettsia prowazekii str. Madrid E. It holds 6 reactions and 3 genes.
The model file names no subsystems; reactions are grouped by the subsystem or pathway that their identifiers have in BiGG, VMH, KEGG or MetaCyc, so a group may be only a fragment of its pathway.
Identifiers like rhj:HZY79_12550 are KEGG genes, often of other species, which seem to stand in for this genome's matching genes.

reaction | equation | compartment | EC | gene rule | PMID
NAD-dependent threonine 4-phosphate dehydrogenase | 4-(Phosphonooxy)-threonine + NAD ⇌ 2-Amino-3-oxo-4-phosphonooxybutyrate + NADH + H+ | cytosol | 1.1.1.262 | rhj:HZY79_12550 | -
rxn05116 | H+ + 2-Amino-3-oxo-4-phosphonooxybutyrate → CO2 + 3-Amino-2-oxopropyl phosphate | cytosol | - | rhj:HZY79_12550 | -
pyridoxine 5'-phosphate synthase | 1-deoxy-D-xylulose5-phosphate + 3-Amino-2-oxopropyl phosphate → Pyridoxine phosphate + 2 H2O + Phosphate + H+ | cytosol | 2.6.99.2 | dsf:UWK_02766 | -
O-Phospho-4-hydroxy-L-threonine phospho-lyase (adding water) | H2O + 4-(Phosphonooxy)-threonine → 4-Hydroxy-L-threonine + Phosphate | cytosol | 4.2.3.1 | cft:CFF04554_1068 | -
Pyridoxine:NADP+ 4-oxidoreductase | Pyridoxol + NADP ⇌ Pyridoxal + NADPH + H+ | cytosol | 1.1.1.65 | - | -
ATP:pyridoxal 5'-phosphotransferase | ATP + Pyridoxal ⇌ Pyridoxal phosphate + ADP + H+ | cytosol | 2.7.1.35 | - | -